Porphyrin and chlorophyll metabolism in Pseudonocardia dioxanivorans (strain ATCC 55486 / DSM 44775 / JCM 13855 / CB1190)
Subsystem of Path2Models BMID000000141420, a genome-scale metabolic model of Pseudonocardia dioxanivorans (strain ATCC 55486 / DSM 44775 / JCM 13855 / CB1190). It holds 58 reactions and 66 genes.
The model assigns no subsystems; reactions are grouped by the KEGG pathway of their KEGG reaction, so a group may be only a fragment of its pathway. Arrows are two-way because the pipeline did not curate directions.

1. protoheme IX farnesyltransferase, EC 2.5.1.-
   H2O + heme b + Farnesyl diphosphate <-> diphosphate(3-) + ferroheme o  (intracellular)
   Genes: Psed_3405 or MetaCyc_GHMF_3441_MONOMER
   KEGG R07411

2. R07412
   ferroheme o <-> heme a  (intracellular)
   Genes: Psed_3403
   KEGG R07412

3. L-glutamate:tRNA(Glu) ligase (AMP-forming), EC 6.1.1.17, 6.1.1.24
   ATP + L-glutamate + tRNA(Glu) <-> diphosphate(3-) + AMP + L-glutamyl-tRNA(Glu)  (intracellular)
   Genes: Psed_1829 or MetaCyc_GHMF_1855_MONOMER
   KEGG R05578

4. L-glutamate-semialdehyde: NADP+ oxidoreductase(L-glutamyl-tRNA(Glu)-forming), EC 1.2.1.70
   H(+) + NADPH + L-glutamyl-tRNA(Glu) <-> (S)-4-amino-5-oxopentanoic acid zwitterion + NADP(+) + tRNA(Glu)  (intracellular)
   Genes: Psed_5619 or MetaCyc_GHMF_5673_MONOMER
   KEGG R04109

5. (S)-4-Amino-5-oxopentanoate 4,5-aminomutase, EC 5.4.3.8
   5-aminolevulinate <-> (S)-4-amino-5-oxopentanoic acid zwitterion  (intracellular)
   Genes: Psed_1845 or Psed_5612 or MetaCyc_GHMF_1873_MONOMER or MetaCyc_GHMF_5666_MONOMER
   KEGG R02272

6. R05812, EC 1.3.1.54
   H(+) + cobalt-precorrin-6A + NADPH <-> NADP(+) + cobalt-dihydro-precorrin 6  (intracellular)
   Genes: Psed_3019
   KEGG R05812

7. precorrin-6Y:NADP+ oxidoreductase, EC 1.3.1.54
   H(+) + H(+) + precorrin-6A + NADPH <-> NADP(+) + precorrin-6B  (intracellular)
   Genes: Psed_3019
   KEGG R05150

8. magnesium-protoporphyrin-IX 13-monomethyl ester,NADPH:oxygen oxidoreductase (hydroxylating), EC 1.14.13.81
   H2O + NADP(+) + 131-hydroxy-magnesium-protoporphyrin IX 13-monomethyl ester <-> H(+) + dioxygen + NADPH + magnesium-protoporphyrin IX 13-monomethyl ester  (intracellular)
   KEGG R06265

9. S-adenosyl-L-methionine:magnesium-protoporphyrin-IX O-methyltransferase, EC 2.1.1.11
   S-adenosyl-L-homocysteine + magnesium-protoporphyrin IX 13-monomethyl ester <-> S-adenosyl-L-methionine + Mg-protoporphyrin  (intracellular)
   KEGG R04237

10. coproporphyrinogen-III:S-adenosyl-L-methionine oxidoreductase(decarboxylating), EC 1.3.99.22
   2 CO(2) + 2 5'-deoxyadenosine + protoporphyrinogen(2-) + 2 L-methionine zwitterion <-> 2 S-adenosyl-L-methionine + coproporphyrinogen III(4-)  (intracellular)
   Genes: Psed_4500 or MetaCyc_GHMF_4543_MONOMER
   KEGG R06895

11. S-adenosyl-L-methionine:uroporphyrin-III C-methyltransferase, EC 2.1.1.107
   H(+) + 2 S-adenosyl-L-homocysteine + dihydrosirohydrochlorin <-> 2 S-adenosyl-L-methionine + uroporphyrinogen III(8-)  (intracellular)
   Genes: Psed_2727 or Psed_5617
   KEGG R03194

12. S-adenosyl-L-methionine:cobalt-factor-II C20-methyltransferase, EC 2.1.1.151
   H(+) + S-adenosyl-L-homocysteine + cobalt-factor III <-> S-adenosyl-L-methionine + cobalt-sirohydrochlorin  (intracellular)
   Genes: Psed_3020
   KEGG R05808

13. R05809, EC 2.1.1.131
   S-adenosyl-L-homocysteine + cobalt-precorrin 4 <-> S-adenosyl-L-methionine + cobalt-precorrin 3  (intracellular)
   Genes: Psed_3020
   KEGG R05809

14. cobalt-precorrin-4 methyltransferase, EC 2.1.1.133
   H(+) + S-adenosyl-L-homocysteine + cobalt-precorrin 5 <-> S-adenosyl-L-methionine + cobalt-precorrin 4  (intracellular)
   Genes: Psed_3018
   KEGG R05810

15. S-adenosyl-L-methionine:precorrin-4 C20-methyltransferase, EC 2.1.1.130
   H(+) + precorrin-3A(7-) + S-adenosyl-L-homocysteine <-> S-adenosyl-L-methionine + dihydrosirohydrochlorin  (intracellular)
   Genes: Psed_3020
   KEGG R03948

16. S-adenosyl-L-methionine:precorrin-3B C17-methyltransferase, EC 2.1.1.131
   2 H(+) + precorrin-4(8-) + S-adenosyl-L-homocysteine <-> precorrin-3B(7-) + S-adenosyl-L-methionine  (intracellular)
   Genes: Psed_3020
   KEGG R05180

17. S-adenosyl-L-methionine:precorrin-4 C11 methyltransferase, EC 2.1.1.133
   H(+) + precorrin-5(8-) + S-adenosyl-L-homocysteine <-> precorrin-4(8-) + S-adenosyl-L-methionine  (intracellular)
   Genes: Psed_3018 or MetaCyc_GHMF_3054_MONOMER
   KEGG R05181

18. R05219, EC 2.1.1.152
   2 H(+) + precorrin-6A + S-adenosyl-L-homocysteine + acetate <-> precorrin-5(8-) + S-adenosyl-L-methionine + H2O  (intracellular)
   Genes: Psed_2708
   KEGG R05219

19. S-Adenosyl-L-methionine:1-precorrin-6Y C5,15-methyltransferase (C-12-decarboxylating), EC 2.1.1.132
   2 H(+) + CO(2) + precorrin-8X(7-) + 2 S-adenosyl-L-homocysteine <-> 2 S-adenosyl-L-methionine + precorrin-6B  (intracellular)
   Genes: Psed_3017 or MetaCyc_GHMF_3053_MONOMER
   KEGG R05149

20. precorrin-3A,NADH:oxygen oxidoreductase (20-hydroxylating), EC 1.14.13.83
   H(+) + NADH(2-) + precorrin-3A(7-) + dioxygen <-> precorrin-3B(7-) + H2O + NAD(+)  (intracellular)
   Genes: Psed_3022
   KEGG R05217

21. S-Adenosyl-L-methionine:uroporphyrin-III C-methyltransferase, EC 1.3.1.76, 2.1.1.107
   H(+) + NADH(2-) + sirohydrochlorin <-> NAD(+) + dihydrosirohydrochlorin  (intracellular)
   Genes: Psed_2727
   KEGG R03947

22. Uroporphyrinogen-III carboxy-lyase, EC 4.1.1.37
   4 H(+) + uroporphyrinogen III(8-) <-> 4 CO(2) + coproporphyrinogen III(4-)  (intracellular)
   Genes: Psed_2894 or MetaCyc_GHMF_2929_MONOMER
   KEGG R03197

23. Uroporphyrinogen I carboxy-lyase, EC 4.1.1.37
   4 H(+) + uroporphyrinogen I <-> 4 CO(2) + coproporphyrinogen I  (intracellular)
   Genes: Psed_2894 or MetaCyc_GHMF_2929_MONOMER
   KEGG R04972

24. Coproporphyrinogen:oxygen oxidoreductase(decarboxylating), EC 1.3.3.3
   2 H(+) + dioxygen + coproporphyrinogen III(4-) <-> 2 CO(2) + 2 H2O + protoporphyrinogen(2-)  (intracellular)
   Genes: Psed_4500
   KEGG R03220

25. protoporphyrinogen-IX:oxygen oxidoreductase, EC 1.3.3.4
   3 hydrogen peroxide + Protoporphyrin <-> protoporphyrinogen(2-) + 3 dioxygen  (intracellular)
   Genes: Psed_2895 or MetaCyc_GHMF_2930_MONOMER
   KEGG R03222

26. Hemoglobin:oxygen oxidoreductase (alpha-methylene-oxydizing, hydroxylating), EC 1.14.99.3
   Fe(3+) + 3 H2O + carbon monoxide(1+) + biliverdin(2-) + FAD + globin <-> FADH2 + 3 dioxygen + hemoglobin  (intracellular)
   Genes: Psed_5881
   KEGG R03683

27. magnesium-protoporphyrin-IX 13-monomethyl ester,NADPH:oxygen oxidoreductase (hydroxylating), EC 1.14.13.81
   2 H2O + NADP(+) + 131-oxo-magnesium-protoporphyrin IX 13-monomethyl ester <-> H(+) + dioxygen + NADPH + 131-hydroxy-magnesium-protoporphyrin IX 13-monomethyl ester  (intracellular)
   KEGG R06266

28. magnesium-protoporphyrin-IX 13-monomethyl ester,NADPH:oxygen oxidoreductase (hydroxylating), EC 1.14.13.81
   2 H2O + NADP(+) + divinyl protochlorophyllide a <-> H(+) + dioxygen + NADPH + 131-oxo-magnesium-protoporphyrin IX 13-monomethyl ester  (intracellular)
   KEGG R06267

29. Bilirubin:oxygen oxidoreductase, EC 1.3.3.5
   2 H2O + 2 biliverdin(2-) <-> dioxygen + 2 bilirubin(2-)  (intracellular)
   Genes: MetaCyc_GHMF_5172_MONOMER
   KEGG R02394

30. protoporphyrinogen IX:menaquinone oxidoreductase, EC 1.3.5.3
   Protoporphyrin + 3 Menaquinol <-> protoporphyrinogen(2-) + 3 Menaquinone  (intracellular)
   Genes: Psed_2895
   KEGG R09489

31. Hydroxymethylbilane hydro-lyase(cyclizing), EC 4.2.1.75
   H2O + uroporphyrinogen III(8-) <-> preuroporphyrinogen(8-)  (intracellular)
   Genes: Psed_1092 or Psed_5617
   KEGG R03165

32. porphobilinogen:(4-[2-carboxyethyl]-3-[carboxymethyl]pyrrol-2-yl)methyltransferase (hydrolysing), EC 2.5.1.61, 4.2.1.24, 4.3.1.8
   H2O + 4 porphobilinogen(1-) <-> 4 NH4(+) + preuroporphyrinogen(8-)  (intracellular)
   Genes: Psed_5618
   KEGG R00084

33. Magnesium-protoporphyrin IX chelatase, EC 6.6.1.1
   H2O + ATP + Mg(2+) + Protoporphyrin <-> 3 H(+) + ADP + phosphate + Mg-protoporphyrin  (intracellular)
   Genes: Psed_2723 or Psed_3335 or MetaCyc_GHMF_4777_MONOMER or MetaCyc_GHMF_2758_MONOMER
   KEGG R03877

34. Chlorophyllide-a:NADP+ 7,8-oxidoreductase, EC 1.3.1.33
   H(+) + NADPH + monovinyl protochlorophyllide a <-> NADP(+) + chlorophyllide a  (intracellular)
   KEGG R03845

35. ATP-dependent ferredoxin:protochlorophyllide-a 7,8-oxidoreductase, EC 1.3.7.7
   reduced ferredoxin + 2 ATP + chlorophyllide a <-> oxidized ferredoxin + 2 ADP + 2 phosphate + monovinyl protochlorophyllide a  (intracellular)
   KEGG R06282

36. chlorophyllide-a:NADP+ oxidoreductase, EC 1.3.1.33, 1.3.1.75
   H(+) + NADPH + divinyl protochlorophyllide a <-> NADP(+) + monovinyl protochlorophyllide a  (intracellular)
   KEGG R06896

37. R05222, EC 2.7.7.62
   H(+) + GTP + adenosylcobinamide phosphate(1-) <-> diphosphate(3-) + adenosylcobinamide-GDP  (intracellular)
   Genes: Psed_4558 or MetaCyc_GHMF_4601_MONOMER
   KEGG R05222

38. R05223, EC 2.7.8.26
   H(+) + GMP(3-) + adenosylcobalamin <-> adenosylcobinamide-GDP + alpha-ribazole  (intracellular)
   Genes: Psed_4560 or MetaCyc_GHMF_4603_MONOMER
   KEGG R05223

39. R04594, EC 3.1.3.73
   alpha-ribazole + phosphate <-> alpha-ribazole 5'-phosphate(2-) + H2O  (intracellular)
   KEGG R04594

40. Nicotinate-nucleotide:dimethylbenzimidazole phospho-D-ribosyltransferase, EC 2.4.2.21
   H(+) + alpha-ribazole 5'-phosphate(2-) + nicotinate <-> 5,6-dimethylbenzimidazole + nicotinate beta-D-ribonucleotide  (intracellular)
   Genes: Psed_2730 or Psed_4559 or MetaCyc_GHMF_2765_MONOMER or MetaCyc_GHMF_4602_MONOMER
   KEGG R04148

41. protoheme ferro-lyase (protoporphyrin-forming), EC 4.99.1.1
   2 H(+) + heme b <-> Fe(2+) + Protoporphyrin  (intracellular)
   Genes: Psed_3369 or MetaCyc_GHMF_3405_MONOMER
   KEGG R00310

42. S-Adenosyl-L-methionine:uroporphyrin-III C-methyltransferase, EC 4.99.1.4
   H(+) + 2 H(+) + siroheme <-> Fe(2+) + sirohydrochlorin  (intracellular)
   Genes: Psed_2727
   KEGG R02864

43. 5-aminolevulinate hydro-lyase (adding 5-aminolevulinate and cyclizing; porphobilinogen-forming), EC 4.2.1.24
   H(+) + 2 H2O + porphobilinogen(1-) <-> 2 5-aminolevulinate  (intracellular)
   Genes: Psed_5616 or MetaCyc_GHMF_5670_MONOMER
   KEGG R00036

44. Precorrin 8X 11,12-methylmutase, EC 5.4.1.2
   H(+) + precorrin-8X(7-) <-> hydrogenobyrinate  (intracellular)
   Genes: Psed_3021 or MetaCyc_GHMF_3057_MONOMER
   KEGG R05177

45. R05224, EC 6.3.5.9
   2 H2O + 2 ATP + 2 L-glutamine zwitterion + hydrogenobyrinate <-> 2 H(+) + 2 ADP + 2 L-glutamate + 2 phosphate + hydrogenobyrinate a,c-diamide  (intracellular)
   Genes: Psed_2725 or MetaCyc_GHMF_6985_MONOMER or MetaCyc_GHMF_2760_MONOMER or MetaCyc_GHMF_2827_MONOMER or MetaCyc_GHMF_3846_MONOMER or MetaCyc_GHMF_4278_MONOMER or MetaCyc_GHMF_6486_MONOMER or MetaCyc_GHMF_6742_MONOMER
   KEGG R05224

46. cobyrinate:L-glutamine amido-ligase (ADP-forming), EC 6.3.5.11
   2 H(+) + 2 ADP + 2 L-glutamate + 2 phosphate + cob(II)yrinic acid a,c diamide(4-) <-> cob(II)yrinate(6-) + 2 H2O + 2 ATP + 2 L-glutamine zwitterion  (intracellular)
   Genes: Psed_2725
   KEGG R05815

47. R05814, EC 5.4.1.2
   cob(II)yrinate(6-) <-> cobalt-precorrin-8X  (intracellular)
   Genes: Psed_3021
   KEGG R05814

48. R05225, EC 6.3.5.10
   4 H(+) + 4 ADP + adenosylcobyrate + 4 L-glutamate + 4 phosphate <-> adenosylcob(III)yrinate a,c-diamide + 4 H2O + 4 ATP + 4 L-glutamine zwitterion  (intracellular)
   Genes: Psed_2722 or MetaCyc_GHMF_2757_MONOMER
   KEGG R05225

49. ATP:cob(I)yrinic acid-a,c-diamide Cobeta-adenosyltransferase, EC 2.5.1.17
   H(+) + ATP + Cob(I)yrinate a,c diamide <-> adenosylcob(III)yrinate a,c-diamide + triphosphate(4-)  (intracellular)
   Genes: Psed_2724
   KEGG R05220

50. ATP:cobinamide Cobeta-adenosyltransferase, EC 2.5.1.17
   H(+) + cob(I)inamide + ATP <-> triphosphate(4-) + adenosylcobinamide  (intracellular)
   Genes: Psed_2724 or MetaCyc_GHMF_1714_MONOMER or MetaCyc_GHMF_2759_MONOMER
   KEGG R07268

51. R05221, EC 2.7.1.156
   H(+) + ADP + adenosylcobinamide phosphate(1-) <-> ATP + adenosylcobinamide  (intracellular)
   Genes: Psed_4558
   KEGG R05221

52. R06558, EC 2.7.1.156
   H(+) + GTP + adenosylcobinamide <-> H(+) + GDP(2-) + adenosylcobinamide phosphate(1-)  (intracellular)
   Genes: Psed_4558
   KEGG R06558

53. adenosylcobyric acid:(R)-1-aminopropan-2-yl phosphate ligase, EC 6.3.1.10
   H(+) + ADP + adenosylcobinamide phosphate(1-) + phosphate <-> (R)-1-ammoniopropan-2-yl phosphate(1-) + ATP + adenosylcobyrate  (intracellular)
   Genes: Psed_2720
   KEGG R06529

54. adenosylcobyric acid:(R)-1-aminopropan-2-ol ligase (ADP-forming), EC 6.3.1.10
   H(+) + adenosylcobinamide + ADP + phosphate <-> (2R)-2-hydroxypropylammonium + ATP + adenosylcobyrate  (intracellular)
   Genes: Psed_2720
   KEGG R07302

55. adenosylcobinamide amidohydrolase, EC 3.5.1.90
   H2O + adenosylcobinamide <-> (2R)-2-hydroxypropylammonium + adenosylcobyrate  (intracellular)
   Genes: Psed_2720
   KEGG R05226

56. ATP:cob(I)alamin Co-beta-adenosyltransferase, EC 2.5.1.17
   H(+) + ATP + cob(I)alamin <-> triphosphate(4-) + adenosylcobalamin  (intracellular)
   Genes: MetaCyc_GHMF_1714_MONOMER or MetaCyc_GHMF_2759_MONOMER
   KEGG R01492

57. hydrogenobyrinic-acid-a,c-diamide:cobalt cobalt-ligase (ADP-forming), EC 6.6.1.2
   H2O + ATP + Co(2+) + hydrogenobyrinate a,c-diamide <-> 3 H(+) + ADP + phosphate + cob(II)yrinic acid a,c diamide(4-)  (intracellular)
   Genes: Psed_3023 or MetaCyc_GHMF_3059_MONOMER
   KEGG R05227

58. cobalt-precorrin 5A acylhydrolase, EC 3.7.1.12
   H(+) + acetaldehyde + Cobalt-precorrin 5B <-> 2 H(+) + H2O + cobalt-precorrin 5  (intracellular)
   Genes: Psed_2726
   KEGG R07772

Genes: Psed_4500, MetaCyc_GHMF_4543_MONOMER, Psed_3405, MetaCyc_GHMF_3441_MONOMER, Psed_3369, MetaCyc_GHMF_3405_MONOMER, Psed_2723, Psed_3335, MetaCyc_GHMF_4777_MONOMER, MetaCyc_GHMF_2758_MONOMER, Psed_2895, MetaCyc_GHMF_2930_MONOMER, Psed_2894, MetaCyc_GHMF_2929_MONOMER, Psed_1092, Psed_5617, Psed_2727, Psed_5618, Psed_5616, MetaCyc_GHMF_5670_MONOMER, Psed_1845, Psed_5612, MetaCyc_GHMF_1873_MONOMER, MetaCyc_GHMF_5666_MONOMER, Psed_5619, MetaCyc_GHMF_5673_MONOMER, Psed_1829, MetaCyc_GHMF_1855_MONOMER, Psed_3020, Psed_3018, Psed_3019, Psed_3022, MetaCyc_GHMF_3054_MONOMER, Psed_2708, Psed_3021, MetaCyc_GHMF_3057_MONOMER, Psed_2725, MetaCyc_GHMF_6985_MONOMER, MetaCyc_GHMF_2760_MONOMER, MetaCyc_GHMF_2827_MONOMER, MetaCyc_GHMF_3846_MONOMER, MetaCyc_GHMF_4278_MONOMER, MetaCyc_GHMF_6486_MONOMER, MetaCyc_GHMF_6742_MONOMER, Psed_3023, MetaCyc_GHMF_3059_MONOMER, Psed_2724, Psed_2722, MetaCyc_GHMF_2757_MONOMER, MetaCyc_GHMF_1714_MONOMER, MetaCyc_GHMF_2759_MONOMER, Psed_4558, MetaCyc_GHMF_4601_MONOMER, Psed_4560, MetaCyc_GHMF_4603_MONOMER, Psed_2730, Psed_4559, MetaCyc_GHMF_2765_MONOMER, MetaCyc_GHMF_4602_MONOMER, Psed_3403, Psed_2720, Psed_3017, MetaCyc_GHMF_3053_MONOMER, Psed_2726, Psed_5881, MetaCyc_GHMF_5172_MONOMER